Pentose and glucuronate interconversions in Listeria monocytogenes SLCC7179
Subsystem of Path2Models BMID000000142397, a genome-scale metabolic model of Listeria monocytogenes SLCC7179. It holds 6 reactions and 10 genes.
The model assigns no subsystems; reactions are grouped by the KEGG pathway of their KEGG reaction, so a group may be only a fragment of its pathway. Arrows are two-way because the pipeline did not curate directions.

reaction | equation | compartment | EC | gene rule | PMID
D-Ribulose-5-phosphate 3-epimerase | D-xylulose 5-phosphate(2-) <=> D-ribulose 5-phosphate(2-) | intracellular | 5.1.3.1 | LMOSLCC7179_0472 or LMOSLCC7179_0478 or LMOSLCC7179_0714 or LMOSLCC7179_1791 or LMOSLCC7179_2629 or LMOSLCC7179_2631 | -
D-Ribitol-5-phosphate:NAD+ 2-oxidoreductase | H(+) + NADH(2-) + D-ribulose 5-phosphate(2-) <=> D-ribitol 5-phosphate(2-) + NAD(+) | intracellular | 1.1.1.137 | LMOSLCC7179_1068 | -
D-Ribitol-5-phosphate:NADP+ 2-oxidoreductase | H(+) + D-ribulose 5-phosphate(2-) + NADPH <=> D-ribitol 5-phosphate(2-) + NADP(+) | intracellular | 1.1.1.137 | LMOSLCC7179_1068 | -
UTP:alpha-D-glucose-1-phosphate uridylyltransferase | H(+) + diphosphate(3-) + UDP-D-glucose(2-) <=> H(+) + UTP (3-) + alpha-D-glucose 1-phosphate(2-) | intracellular | 2.7.7.9 | LMOSLCC7179_1059 | -
ATP:L-xylulose 1-phosphotransferase | ATP + L-Xylulose <=> ADP + L-Xylulose 1-phosphate | intracellular | 2.7.1.5 | LMOSLCC7179_2818 | -
L-xylulose 1-phosphate glycolaldehyde-lyase (glycerone-phosphate-forming) | H(+) + glycolaldehyde + glycerone phosphate <=> L-Xylulose 1-phosphate | intracellular | 4.1.2.19 | LMOSLCC7179_2816 | -

Genes: LMOSLCC7179_0472, LMOSLCC7179_0478, LMOSLCC7179_0714, LMOSLCC7179_1791, LMOSLCC7179_2629, LMOSLCC7179_2631, LMOSLCC7179_1068, LMOSLCC7179_1059, LMOSLCC7179_2818, LMOSLCC7179_2816